Glycolysis/gluconeogenesis in Stenotrophomonas maltophilia PML168
Subsystem of AGORA2 Stenotrophomonas maltophilia PML168, a genome-scale metabolic model of Stenotrophomonas maltophilia PML168, version 2.01. It holds 26 reactions and 49 genes.

reaction | equation | compartment | EC | gene rule | PMID
6-phospho-beta-glucosidase | H2O + Salicin 6-phosphate => 2-(Hydroxymethyl)phenol + D-Glucose 6-phosphate | cytosol | 3.2.1.86 | - | -
alpha-D-Glucose 6-phosphate ketol-isomerase | D-Glucose 6-phosphate <=> beta-D-glucose 6-phosphate | cytosol | 5.3.1.9 | WP_019183272.1 or BN96_RS04520 | -
beta-D-Glucose 6-phosphate ketol-isomerase | beta-D-glucose 6-phosphate <=> D-Fructose 6-phosphate | cytosol | 5.3.1.9 | BN96_RS04520 or WP_019183272.1 | -
Phosphofructokinase | ATP + D-Fructose 6-phosphate => ADP + D-Fructose 1,6-bisphosphate + H+ | cytosol | 2.7.1.11 | 1118235.3.1416_22.peg | -
Fructose-Bisphosphate Aldolase | D-Fructose 1,6-bisphosphate <=> Dihydroxyacetone phosphate + Glyceraldehyde 3-phosphate | cytosol | 4.1.2.13 | 1118235.3.1492_4.peg | -
Triose-Phosphate Isomerase | Dihydroxyacetone phosphate <=> Glyceraldehyde 3-phosphate | cytosol | 5.3.1.1 | 1118235.3.288_45.peg | -
Glyceraldehyde-3-Phosphate Dehydrogenase | Glyceraldehyde 3-phosphate + NAD+ + phosphate <=> 3-Phospho-D-glyceroyl phosphate + H+ + NADH | cytosol | 1.2.1.12, 1.2.1.59 | 1118235.3.1486_11.peg | -
Diphosphoglyceromutase | 3-Phospho-D-glyceroyl phosphate <=> 2,3-bisphosphonato-D-glycerate(5-) + H+ | cytosol | 5.4.2.4 | BN96_RS08130 or BN96_RS00940 or WP_026069900.1 or WP_019182574.1 | -
Phosphoglycerate Kinase | 3-Phospho-D-glycerate + ATP <=> 3-Phospho-D-glyceroyl phosphate + ADP | cytosol | 2.7.2.3 | 1118235.3.1489_30.peg | -
Fructose-Bisphosphatase | D-Fructose 1,6-bisphosphate + H2O => D-Fructose 6-phosphate + phosphate | cytosol | 3.1.3.11 | 1118235.3.1681_8.peg | -
Glucose-6-Phosphate Isomerase | D-Glucose 6-phosphate <=> D-Fructose 6-phosphate | cytosol | 5.3.1.9 | 1118235.3.853_27.peg | -
Phosphoglucomutase | D-Glucose 1-phosphate <=> D-Glucose 6-phosphate | cytosol | 5.4.2.2, 5.4.2.5, 5.4.2.8 | BN96_RS08130 | -
alcohol dehydrogenase (ethanol) | Ethanol + NAD+ <=> Acetaldehyde + H+ + NADH | cytosol | 1.1.1.1, 1.1.1.71 | (WP_019185056.1 or BN96_RS08800 or BN96_RS06990 or WP_019183693.1 or WP_019184635.1 or WP_019183744.1) or (BN96_RS06990 or BN96_RS08800 or WP_019185056.1 or WP_019183744.1 or WP_019183693.1 or WP_019184635.1) | -
Aldehyde Dehydrogenase (Acetaldehyde, NAD) | Acetaldehyde + H2O + NAD+ => Acetate + 2 H+ + NADH | cytosol | 1.2.1.3, 1.2.1.5 | BN96_RS06790 or BN96_RS08805 or BN96_RS18140 or WP_026069855.1 or BN96_RS16765 or WP_019183052.1 or WP_019185607.1 | -
Acetyl Coenzyme A Synthetase | Acetate + ATP + CoA => Acetyl-CoA + AMP + Diphosphate | cytosol | 6.2.1.1 | BN96_RS16750 or WP_019185604.1 | -
pyruvate dehydrogenase (dihydrolipoamide) reversible | S-Acetyldihydrolipoamide + CoA <=> Acetyl-CoA + dihydrolipoamide | cytosol | 2.3.1.12 | BN96_RS06355 | -
pyruvate dehydrogenase (dihydrolipoamide dehydrogenase) | dihydrolipoamide + NAD+ => H+ + lipoamide + NADH | cytosol | 1.8.1.4 | BN96_RS03530 or (BN96_RS09855 or WP_019183627.1) or BN96_RS18460 or (BN96_RS20265 or BN96_RS06365) | -
aldehyde dehydrogenase D glyceraldehyde NAD | D-Glyceraldehyde + H2O + NAD+ => D-glycerate + 2 H+ + NADH | cytosol | - | WP_019185607.1 or WP_019183052.1 or BN96_RS16765 or WP_026069855.1 or BN96_RS18140 or BN96_RS08805 or BN96_RS06790 | -
Enolase | D-Glycerate 2-phosphate <=> H2O + Phosphoenolpyruvate | cytosol | 4.2.1.11 | 1118235.3.3898_3.peg or 1118235.3.915_3.peg | -
Pyruvate Kinase | ADP + H+ + Phosphoenolpyruvate => ATP + Pyruvate | cytosol | 2.7.1.40 | 1118235.3.1491_36.peg | -
L-Lactate Dehydrogenase | L-lactate + NAD+ <=> H+ + NADH + Pyruvate | cytosol | 1.1.1.27 | BN96_RS14045 or BN96_RS14045 | -
phosphoenolpyruvate synthase | ATP + H2O + Pyruvate => AMP + 2 H+ + Phosphoenolpyruvate + phosphate | cytosol | 2.7.9.2 | WP_019184149.1 or BN96_RS09180 | -
Hexokinase (D-Glucose:ATP) | ATP + D-glucose => ADP + D-Glucose 6-phosphate + H+ | cytosol | 2.7.1.1, 2.7.1.2 | WP_019186015.1 or WP_019182997.1 or BN96_RS04465 or WP_019183261.1 | -
ATPD-glucose 6-phosphotransferase | ATP + beta D-glucose => ADP + beta-D-glucose 6-phosphate + H+ | cytosol | 2.7.1.1 | BN96_RS04465 or WP_019183261.1 or WP_019186015.1 or WP_019182997.1 | -
Phosphofructokinase | ATP + D-Tagatose 6-phosphate => ADP + H+ + D-Tagatose 1,6-biphosphate | cytosol | 2.7.1.11 | (BN96_RS07455 or WP_019183835.1) or WP_026070234.1 | -
Phosphoglycerate Mutase | D-Glycerate 2-phosphate <=> 3-Phospho-D-glycerate | cytosol | 5.4.2.1, 5.4.2.11, 5.4.2.12 | 1118235.3.2049_33.peg | -